# Nitrogen metabolism - Mycobacterium tuberculosis variant bovis BCG ATCC 35743
KEGG pathway mbx00910
Organism: Mycobacterium tuberculosis variant bovis BCG ATCC 35743 (Prokaryotes > Bacteria > Actinomycetota > Mycobacterium)
Derived from the reference map by orthology, which does not show that the pathway is active here.
Only part of this genome's gene assignments is listed here.
Class: Metabolism > Energy metabolism

## Dissimilatory nitrate reduction, nitrate => ammonia (module M00530, complete in this genome)
1) Nitrate => Nitrite. Nitrite + Acceptor + H2O <=> Nitrate + Reduced acceptor (R00798, EC 1.7.99.-). Catalysed by nitrate reductase / nitrite oxidoreductase, alpha subunit: BCGT_0993, BCGT_1550; nitrate reductase / nitrite oxidoreductase, beta subunit: BCGT_0994; nitrate reductase gamma subunit: BCGT_0996. Alternatively: Nitrate + Hydroquinone <=> Nitrite + Quinone + H2O (R09497, EC 1.7.5.1). Catalysed by nitrate reductase / nitrite oxidoreductase, alpha subunit: BCGT_0993, BCGT_1550; nitrate reductase / nitrite oxidoreductase, beta subunit: BCGT_0994; nitrate reductase gamma subunit: BCGT_0996.
2) Nitrite => Ammonia. Ammonia + 3 NAD+ + 2 H2O <=> Nitrite + 3 NADH + 3 H+ (R00787, EC 1.7.1.15). Catalysed by nitrite reductase (NADH) large subunit: BCGT_0017; nitrite reductase (NADH) small subunit: BCGT_0018.

## Further reactions
* Ammonia => L-Glutamine. ATP + L-Glutamate + Ammonia <=> ADP + Orthophosphate + L-Glutamine (R00253, EC 6.3.1.2). Catalysed by glutamine synthetase: BCGT_1712, BCGT_2038, BCGT_2041, BCGT_2693.
* L-Glutamate <=> Ammonia. L-Glutamate + NAD+ + H2O <=> 2-Oxoglutarate + Ammonia + NADH + H+ (R00243, EC 1.4.1.2). Catalysed by glutamate dehydrogenase: BCGT_2310.
* L-Glutamate <=> Ammonia. L-Glutamate + NADP+ + H2O <=> 2-Oxoglutarate + Ammonia + NADPH + H+ (R00248, EC 1.4.1.13). Catalysed by glutamate synthase (NADPH) large chain: BCGT_3730; glutamate synthase (NADPH) small chain: BCGT_3729.
* L-Glutamine => L-Glutamate. 2 L-Glutamate + NADP+ <=> L-Glutamine + 2-Oxoglutarate + NADPH + H+ (R00114, EC 1.4.1.13). Catalysed by glutamate synthase (NADPH) large chain: BCGT_3730; glutamate synthase (NADPH) small chain: BCGT_3729.
* CO2 => HCO3-. HCO3- + H+ <=> CO2 + H2O (R10092, EC 4.2.1.1). Catalysed by carbonic anhydrase: BCGT_1116, BCGT_3140, BCGT_3458.
* 2-Nitropropane => Nitrite. Ethylnitronate + Oxygen + Reduced FMN <=> Acetaldehyde + Nitrite + FMN + H2O (R00025, EC 1.13.12.16). Catalysed by nitronate monooxygenase: BCGT_2612, BCGT_3812.

## Modules complete in this genome
* Dissimilatory nitrate reduction, nitrate => ammonia (M00530)
